Metabolic pathways - Microcaecilia unicolor (part 9 of 14)
KEGG pathway muo01100
Organism: Microcaecilia unicolor (Eukaryotes > Animals > Amphibians > Gymnophiona)
Genes are placed on KEGG's reference pathway by orthology. The organism may not use every step.

[Further reactions]
* 3',5'-Cyclic AMP <=> AMP. 3',5'-Cyclic AMP + H2O <=> AMP (R00191, EC 3.1.4.17, 3.1.4.53). Catalysed by cAMP-specific phosphodiesterase 4: PDE4D (115463007), PDE4A (115464913), PDE4B (115471824), PDE4C (115479702); cGMP-inhibited 3',5'-cyclic phosphodiesterase B: PDE3B; dual 3',5'-cyclic-AMP and -GMP phosphodiesterase 11: PDE11A; calcium/calmodulin-dependent 3',5'-cyclic nucleotide phosphodiesterase: PDE1B, PDE1C, PDE1A; cGMP-dependent 3',5'-cyclic phosphodiesterase: PDE2A; high affinity cAMP-specific 3',5'-cyclic phosphodiesterase 7: PDE7B (115464744), PDE7A (115477956); high affinity cAMP-specific and IBMX-insensitive 3',5'-cyclic phosphodiesterase 8: PDE8A (115459816), PDE8B (115462278); cAMP and cAMP-inhibited cGMP 3',5'-cyclic phosphodiesterase 10: PDE10A; cGMP-inhibited 3',5'-cyclic phosphodiesterase A: 115459201, PDE3A.
* dATP <=> dADP. dATP + Pyruvate <=> dADP + Phosphoenolpyruvate (R01138, EC 2.7.1.40). Catalysed by pyruvate kinase: PKM; pyruvate kinase isozymes R/L: PKLR.
* dADP <=> dAMP. ATP + dAMP <=> ADP + dADP (R01547, EC 2.7.4.3). Catalysed by adenylate kinase: 115465978, AK8, AK4, AK5, AK1, AK7, AK2; adenylate kinase: AK6; adenylate/nucleoside-diphosphate kinase: AK9.
* dAMP <=> Deoxyadenosine. dAMP + H2O <=> Deoxyadenosine + Orthophosphate (R02088, EC 3.1.3.5, 3.1.3.89). Catalysed by 5'-nucleotidase: NT5C1B, 115469002, NT5C2, NT5C, NT5M, NT5C1A; 5'-deoxynucleotidase: HDDC2; 5'-nucleotidase: NT5E.
* Deoxyadenosine <=> Deoxyinosine. Deoxyadenosine + H2O <=> Deoxyinosine + Ammonia (R02556, EC 3.5.4.4). Catalysed by adenosine deaminase: 115475815, 115475866; adenosine deaminase CECR1: ADA2.
* Deoxyadenosine <=> Adenine. Deoxyadenosine + Orthophosphate <=> Adenine + 2-Deoxy-D-ribose 1-phosphate (R02557, EC 2.4.2.1). Catalysed by purine-nucleoside phosphorylase: PNP.
* dAMP <=> Deoxyadenosine. ATP + Deoxyadenosine <=> ADP + dAMP (R02089, EC 2.7.1.76). Catalysed by deoxycitidine/deoxyadenosine/deoxyguanosine kinase: DCK.
* Sulfite <=> Sulfate. Sulfite + Oxygen + H2O <=> Sulfate + Hydrogen peroxide (R00533, EC 1.8.3.1). Catalysed by sulfite oxidase: SUOX (115465903).
* Hydrogen sulfide <=> S-Sulfanylglutathione. Hydrogen sulfide + Glutathione + Quinone <=> S-Sulfanylglutathione + Hydroquinone (R11929, EC 1.8.5.8). Catalysed by eukaryotic sulfide quinone oxidoreductase: 115459317, SQOR (115459801).
* S-Sulfanylglutathione <=> Sulfite. S-Sulfanylglutathione + Oxygen + H2O <=> Glutathione + Sulfite (R08678, EC 1.13.11.18). Catalysed by sulfur dioxygenase: 115457647, ETHE1 (115476093).
* Cob(I)yrinate a,c diamide <=> Adenosyl cobyrinate a,c diamide. Cob(I)yrinate a,c diamide + ATP <=> Adenosyl cobyrinate a,c diamide + Triphosphate (R05220, EC 2.5.1.17). Catalysed by cob(I)alamin adenosyltransferase: MMAB.
* 1-(5'-Phosphoribosyl)-5-amino-4-imidazolecarboxamide <=> 5-Amino-4-imidazolecarboxyamide. 1-(5'-Phosphoribosyl)-5-amino-4-imidazolecarboxamide + Diphosphate <=> 5-Amino-4-imidazolecarboxyamide + 5-Phospho-alpha-D-ribose 1-diphosphate (R04378, EC 2.4.2.7). Catalysed by adenine phosphoribosyltransferase: APRT.
* Hypoxanthine <=> Deoxyinosine. Deoxyinosine + Orthophosphate <=> Hypoxanthine + 2-Deoxy-D-ribose 1-phosphate (R02748, EC 2.4.2.1). Catalysed by purine-nucleoside phosphorylase: PNP.
* IMP <=> Hypoxanthine. IMP + Diphosphate <=> Hypoxanthine + 5-Phospho-alpha-D-ribose 1-diphosphate (R01132, EC 2.4.2.8). Catalysed by hypoxanthine phosphoribosyltransferase: HPRT1.
* IMP <=> GMP. IMP + Ammonia + NADP+ <=> GMP + NADPH + H+ (R01134, EC 1.7.1.7). Catalysed by GMP reductase: GMPR2 (115457507), GMPR (115460293).
* Dimethylallyl diphosphate <=> tRNA containing 6-isopentenyladenosine. Dimethylallyl diphosphate + tRNA adenine <=> Diphosphate + tRNA containing 6-isopentenyladenosine (R01122, EC 2.5.1.75). Catalysed by tRNA dimethylallyltransferase: TRIT1 (115480324).
* 3-Methyl-2-oxobutanoic acid <=> [Dihydrolipoyllysine-residue (2-methylpropanoyl)transferase] S-(2-methylpropanoyl)dihydrolipoyllysine. 3-Methyl-2-oxobutanoic acid + Enzyme N6-(lipoyl)lysine <=> [Dihydrolipoyllysine-residue (2-methylpropanoyl)transferase] S-(2-methylpropanoyl)dihydrolipoyllysine + CO2 (R01701, EC 1.2.4.4). Catalysed by 2-oxoisovalerate dehydrogenase E1 component subunit alpha: BCKDHA; 2-oxoisovalerate dehydrogenase E1 component subunit beta: BCKDHB.
* 2-Oxobutanoate <=> 2-(alpha-Hydroxypropyl)thiamine diphosphate. 2-Oxobutanoate + Thiamin diphosphate <=> 2-(alpha-Hydroxypropyl)thiamine diphosphate + CO2 (R10996, EC 1.2.4.4). Catalysed by 2-oxoisovalerate dehydrogenase E1 component subunit alpha: BCKDHA; 2-oxoisovalerate dehydrogenase E1 component subunit beta: BCKDHB.
* 2-(alpha-Hydroxypropyl)thiamine diphosphate <=> Enzyme N6-(S-propyldihydrolipoyl)lysine. 2-(alpha-Hydroxypropyl)thiamine diphosphate + Enzyme N6-(lipoyl)lysine <=> Enzyme N6-(S-propyldihydrolipoyl)lysine + Thiamin diphosphate (R10997, EC 1.2.4.4). Catalysed by 2-oxoisovalerate dehydrogenase E1 component subunit alpha: BCKDHA; 2-oxoisovalerate dehydrogenase E1 component subunit beta: BCKDHB.
* (S)-3-Methyl-2-oxopentanoic acid <=> [Dihydrolipoyllysine-residue (2-methylpropanoyl)transferase] S-(2-methylbutanoyl)dihydrolipoyllysine. (S)-3-Methyl-2-oxopentanoic acid + Enzyme N6-(lipoyl)lysine <=> [Dihydrolipoyllysine-residue (2-methylpropanoyl)transferase] S-(2-methylbutanoyl)dihydrolipoyllysine + CO2 (R04225, EC 1.2.4.4). Catalysed by 2-oxoisovalerate dehydrogenase E1 component subunit alpha: BCKDHA; 2-oxoisovalerate dehydrogenase E1 component subunit beta: BCKDHB.
* (S)-2-Methylbutanoyl-CoA <=> [Dihydrolipoyllysine-residue (2-methylpropanoyl)transferase] S-(2-methylbutanoyl)dihydrolipoyllysine. (S)-2-Methylbutanoyl-CoA + Enzyme N6-(dihydrolipoyl)lysine <=> CoA + [Dihydrolipoyllysine-residue (2-methylpropanoyl)transferase] S-(2-methylbutanoyl)dihydrolipoyllysine (R03174, EC 2.3.1.168). Catalysed by 2-oxoisovalerate dehydrogenase E2 component (dihydrolipoyl transacylase): DBT.
* D-Fructose <=> D-Fructose 6-phosphate. ATP + D-Fructose <=> ADP + D-Fructose 6-phosphate (R00760, EC 2.7.1.1). Catalysed by hexokinase: 115469296, 115470187, 115471270, 115471271, HK3.
* D-Fructose <=> D-Fructose 1-phosphate. ATP + D-Fructose <=> ADP + D-Fructose 1-phosphate (R00866, EC 2.7.1.3). Catalysed by ketohexokinase: KHK (115466993).
* D-Fructose 1-phosphate <=> Glycerone phosphate. D-Fructose 1-phosphate <=> Glycerone phosphate + D-Glyceraldehyde (R02568, EC 4.1.2.13). Catalysed by fructose-bisphosphate aldolase, class I: ALDOA, ALDOB, ALDOC.
* alpha-D-Glucose <=> beta-D-Glucose (R01602, EC 5.1.3.3). Catalysed by aldose 1-epimerase: GALM.
* beta-D-Glucose <=> beta-D-Glucose 6-phosphate. ATP + beta-D-Glucose <=> ADP + beta-D-Glucose 6-phosphate (R01600, EC 2.7.1.1, 2.7.1.2). Catalysed by hexokinase: 115469296, 115470187, 115471270, 115471271, HK3; glucokinase: GCK.
* beta-D-Glucose <=> beta-D-Glucose 6-phosphate. beta-D-Glucose + ADP <=> beta-D-Glucose 6-phosphate + AMP (R09086, EC 2.7.1.147). Catalysed by ADP-dependent glucokinase: ADPGK, 115465792.
* alpha-D-Glucose <=> Dextrin. Dextrin + H2O <=> D-Glucose + Dextrin (R01791, EC 3.2.1.3). Catalysed by maltase-glucoamylase: SI (115478812).
* alpha-D-Glucose 6-phosphate <=> alpha-D-Glucose. alpha-D-Glucose 6-phosphate + H2O <=> alpha-D-Glucose + Orthophosphate (R01788, EC 3.1.3.9). Catalysed by glucose-6-phosphatase: 115481568, G6PC3 (115481655), 115481674.
* (Man)1 (Ser/Thr)1 <=> (GlcNAc)1 (Man)1 (Ser/Thr)1. UDP-N-acetyl-D-glucosamine + G13027 <=> UDP + G13026 (R07619, EC 2.4.1.-). Catalysed by beta-1,2-N-acetylglucosaminyltransferase: POMGNT1 (115472052).
* (GlcNAc)1 (Man)1 (Ser/Thr)1 <=> (GlcNAc)2 (Man)1 (Ser/Thr)1. UDP-N-acetyl-D-glucosamine + G13026 <=> UDP + G13028 (R07621, EC 2.4.1.-). Catalysed by mannosyl alpha-1,6-glycoprotein beta-1,6-N-acetyl-glucosaminyltransferase, isozyme B: MGAT5B.
* CTP <=> CMP. CTP + H2O <=> CMP + Diphosphate (R00515, EC 3.6.1.9, 3.6.1.-). Catalysed by ectonucleotide pyrophosphatase/phosphodiesterase family member 1/3: ENPP3, ENPP1; putative bifunctional nucleoside triphosphate pyrophosphatase / methyltransferase: ASMTL (115469443).
* CMP <=> Cytidine. CMP + H2O <=> Cytidine + Orthophosphate (R00511, EC 3.1.3.5, 3.1.3.91). Catalysed by 5'-nucleotidase: NT5C1B, 115469002, NT5C2, NT5C, NT5M, NT5C1A; 5'-nucleotidase: NT5E; 7-methylguanosine nucleotidase: 115470876, 115473352, NT5C3B (115481881).
* Cytidine <=> Uridine. Cytidine + H2O <=> Uridine + Ammonia (R01878, EC 3.5.4.5). Catalysed by cytidine deaminase: CDA (115456780).
* Malonate <=> Malonyl-CoA. ATP + Malonate + CoA <=> AMP + Diphosphate + Malonyl-CoA (R12300, EC 6.2.1.76, 6.2.1.-). Catalysed by malonyl-CoA/methylmalonyl-CoA synthetase: 115459023, ACSF3.
* Uracil <=> Pseudouridine 5'-phosphate. Uracil + D-Ribose 5-phosphate <=> Pseudouridine 5'-phosphate + H2O (R01055, EC 4.2.1.70). Catalysed by pseudouridylate synthase / pseudouridine kinase: 115478317.
* CMP <=> Cytidine. ATP + Cytidine <=> ADP + CMP (R00513, EC 2.7.1.48). Catalysed by uridine kinase: 115466983, UCK2 (115472302), UCK1 (115473122), UCKL1 (115476127).
* CMP <=> Cytidine. UTP + Cytidine <=> UDP + CMP (R00516). Catalysed by uridine kinase: 115466983, UCK2, UCK1, UCKL1.
* CMP <=> Cytidine. GTP + Cytidine <=> GDP + CMP (R00517, EC 2.7.1.48). Catalysed by uridine kinase: 115466983, UCK2, UCK1, UCKL1.
* CMP <=> Cytidine. dATP + Cytidine <=> dADP + CMP (R01548). Catalysed by uridine kinase: 115466983, UCK2, UCK1, UCKL1.
* CMP <=> Cytidine. dGTP + Cytidine <=> dGDP + CMP (R02091). Catalysed by uridine kinase: 115466983, UCK2, UCK1, UCKL1.
* CMP <=> Cytidine. dCTP + Cytidine <=> dCDP + CMP (R02371). Catalysed by uridine kinase: 115466983, UCK2, UCK1, UCKL1.
* CMP <=> Cytidine. dUTP + Cytidine <=> dUDP + CMP (R02372). Catalysed by uridine kinase: 115466983, UCK2, UCK1, UCKL1.
* CTP <=> CDP. CTP + H2O <=> CDP + Orthophosphate (R00569, EC 3.6.1.5). Catalysed by apyrase: ENTPD3, ENTPD1, 115472397, ENTPD8.
* CDP <=> CMP. ATP + CMP <=> ADP + CDP (R00512, EC 2.7.4.14). Catalysed by UMP-CMP kinase: CMPK1; UMP-CMP kinase 2, mitochondrial: CMPK2.
* CDP <=> CMP. CDP + H2O <=> CMP + Orthophosphate (R00514, EC 3.6.1.5). Catalysed by apyrase: ENTPD3, ENTPD1, 115472397, ENTPD8.
* dCTP <=> dCMP. dCTP + H2O <=> dCMP + Diphosphate (R01668, EC 3.6.1.12). Catalysed by dCTP diphosphatase: 115474373, 115474981.
* UTP <=> UDP. UTP + H2O <=> UDP + Orthophosphate (R00159, EC 3.6.1.5). Catalysed by apyrase: ENTPD3, ENTPD1, 115472397, ENTPD8.
* dUDP <=> dUMP. ATP + dUMP <=> ADP + dUDP (R02098, EC 2.7.4.9). Catalysed by dTMP kinase: DTYMK.
* dUMP <=> dCMP. dCMP + H2O <=> dUMP + Ammonia (R01663, EC 3.5.4.12). Catalysed by dCMP deaminase: DCTD (115462663).
* L-Lysine + Biotin <=> Biocytin. Biocytin + H2O <=> Biotin + L-Lysine (R01077, EC 3.5.1.12). Catalysed by biotinidase: BTD (115460131).
* D-Proline <=> 1-Pyrroline-2-carboxylate. D-Proline + Oxygen <=> 1-Pyrroline-2-carboxylate + Hydrogen peroxide (R02894, EC 1.4.3.3). Catalysed by D-amino-acid oxidase: 115479103, DAO.
* Cadaverine <=> 5-Aminopentanal. Cadaverine + H2O + Oxygen <=> 5-Aminopentanal + Ammonia + Hydrogen peroxide (R06740, EC 1.4.3.21). Catalysed by primary-amine oxidase: 115481417.
* (S)-2,3,4,5-Tetrahydropyridine-2-carboxylate <=> L-Pipecolate. L-Pipecolate + Oxygen <=> (S)-2,3,4,5-Tetrahydropyridine-2-carboxylate + Hydrogen peroxide (R02204, EC 1.5.3.7). Catalysed by sarcosine oxidase / L-pipecolate oxidase: PIPOX.
* D-Serine <=> Pyruvate. D-Serine <=> Pyruvate + Ammonia (R00221, EC 4.3.1.18). Catalysed by D-serine ammonia-lyase: 115465980.
* L-Serine <=> Dehydroalanine. L-Serine <=> Dehydroalanine + H2O (R00590, EC 4.3.1.17). Catalysed by L-serine/L-threonine ammonia-lyase: 115480443.
* L-Serine <=> L-Cysteine. L-Serine + Hydrogen sulfide <=> L-Cysteine + H2O (R00891, EC 4.2.1.22). Catalysed by cystathionine beta-synthase: CBS.
* L-Serine <=> 5,10-Methylenetetrahydromethanopterin. L-Serine + 5,6,7,8-Tetrahydromethanopterin <=> 5,10-Methylenetetrahydromethanopterin + Glycine + H2O (R09099, EC 2.1.2.1). Catalysed by glycine hydroxymethyltransferase: SHMT2, SHMT1.
* Chitin <=> N-Acetyl-D-glucosamine. Chitin + H2O <=> N-Acetyl-D-glucosamine + Chitin (R01206, EC 3.2.1.14). Catalysed by chitinase: 115481599, 115481601, 115481665, 115481999, 115482008, 115482183.
* N-Acetyl-D-glucosamine <=> N-Acetyl-D-mannosamine (R01207, EC 5.1.3.8). Catalysed by N-acylglucosamine 2-epimerase: 115462409, 115463517.
* Chitin <=> Chitobiose. Chitin + H2O <=> Chitobiose + Chitin (R02334, EC 3.2.1.14). Catalysed by chitinase: 115481599, 115481601, 115481665, 115481999, 115482008, 115482183.
* Chitobiose <=> N-Acetyl-D-glucosamine. Chitobiose + H2O <=> 2 N-Acetyl-D-glucosamine (R00022, EC 3.2.1.52). Catalysed by hexosaminidase: HEXA, HEXB.
* Uroporphyrinogen I <=> Coproporphyrinogen I. Uroporphyrinogen I <=> Coproporphyrinogen I + 4 CO2 (R04972, EC 4.1.1.37). Catalysed by uroporphyrinogen decarboxylase: UROD.
* Heme <=> Biliverdin. Heme + 3 [Reduced NADPH---hemoprotein reductase] + 3 Oxygen <=> Biliverdin + CO + Fe2+ + 3 [Oxidized NADPH---hemoprotein reductase] + 3 H2O (R00311, EC 1.14.14.18). Catalysed by heme oxygenase 1: HMOX1 (115472503); heme oxygenase 2: HMOX2 (115475556), 115475558.
* Heme <=> Cytochrome c. Cytochrome c <=> Apocytochrome c + Heme (R02480, EC 4.4.1.17). Catalysed by cytochrome c heme-lyase: HCCS (115472760).
* Heme O <=> Heme A. Heme O + H2O + 2 Acceptor <=> Heme A + 2 Reduced acceptor (R07412, EC 1.17.99.9). Catalysed by heme a synthase: COX15 (115470054).
* L-Proline <=> Hydroxyproline. L-Proline + 2-Oxoglutarate + Oxygen <=> Hydroxyproline + Succinate + CO2 (R01252, EC 1.14.11.2). Catalysed by prolyl 4-hydroxylase: P4HA3 (115468359), P4HA1 (115470358), P4HA2 (115475408).
* Hydroxyproline <=> L-1-Pyrroline-3-hydroxy-5-carboxylate. Hydroxyproline + NAD+ <=> L-1-Pyrroline-3-hydroxy-5-carboxylate + NADH + H+ (R03291, EC 1.5.1.2). Catalysed by pyrroline-5-carboxylate reductase: PYCR3, 115482576.
* Hydroxyproline <=> L-1-Pyrroline-3-hydroxy-5-carboxylate. Hydroxyproline + NADP+ <=> L-1-Pyrroline-3-hydroxy-5-carboxylate + NADPH + H+ (R03293, EC 1.5.1.2). Catalysed by pyrroline-5-carboxylate reductase: PYCR3, 115482576.
* Hydroxyproline <=> L-1-Pyrroline-3-hydroxy-5-carboxylate. Hydroxyproline + Quinone <=> L-1-Pyrroline-3-hydroxy-5-carboxylate + Hydroquinone (R03295, EC 1.5.5.3). Catalysed by hydroxyproline dehydrogenase: PRODH2 (115474312).
* alpha-D-Ribose 1-phosphate <=> D-Ribose 5-phosphate (R01057, EC 5.4.2.2, 5.4.2.7). Catalysed by phosphoglucomutase: PGM1; phosphoglucomutase / phosphopentomutase: 115461465, 115461467.
* UMP <=> UTP. UTP + H2O <=> UMP + Diphosphate (R00662, EC 3.6.1.9, 3.6.1.-). Catalysed by ectonucleotide pyrophosphatase/phosphodiesterase family member 1/3: ENPP3, ENPP1; putative bifunctional nucleoside triphosphate pyrophosphatase / methyltransferase: ASMTL.
* UMP <=> Uridine. UMP + H2O <=> Uridine + Orthophosphate (R00963, EC 3.1.3.5). Catalysed by 5'-nucleotidase: NT5C1B, 115469002, NT5C2, NT5C, NT5M, NT5C1A; 5'-nucleotidase: NT5E.
* UMP <=> Uridine. UTP + Uridine <=> UDP + UMP (R00967). Catalysed by uridine kinase: 115466983, UCK2, UCK1, UCKL1.
* UMP <=> Uridine. GTP + Uridine <=> GDP + UMP (R00968, EC 2.7.1.48). Catalysed by uridine kinase: 115466983, UCK2, UCK1, UCKL1.
* UMP <=> Uridine. ITP + Uridine <=> IDP + UMP (R00970). Catalysed by uridine kinase: 115466983, UCK2, UCK1, UCKL1.
* UMP <=> Uridine. dGTP + Uridine <=> dGDP + UMP (R01880). Catalysed by uridine kinase: 115466983, UCK2, UCK1, UCKL1.
* UMP <=> Uridine. dTTP + Uridine <=> dTDP + UMP (R02097). Catalysed by uridine kinase: 115466983, UCK2, UCK1, UCKL1.
* UMP <=> Uridine. dCTP + Uridine <=> dCDP + UMP (R02327). Catalysed by uridine kinase: 115466983, UCK2, UCK1, UCKL1.
* UMP <=> Uridine. dUTP + Uridine <=> dUDP + UMP (R02332). Catalysed by uridine kinase: 115466983, UCK2, UCK1, UCKL1.
* Riboflavin <=> FMN. FMN + H2O <=> Riboflavin + Orthophosphate (R00548, EC 3.1.3.2). Catalysed by tartrate-resistant acid phosphatase type 5: ACP5 (115466029); low molecular weight phosphotyrosine protein phosphatase: 115464799, 115467181; lysosomal acid phosphatase: ACP2 (115468846).
* FAD <=> FMN. FAD + H2O <=> AMP + FMN (R00160, EC 3.6.1.9). Catalysed by ectonucleotide pyrophosphatase/phosphodiesterase family member 1/3: ENPP3, ENPP1.
* Thiamin diphosphate <=> Thiamin monophosphate. Thiamin diphosphate + H2O <=> Thiamin monophosphate + Orthophosphate (R00615, EC 3.6.1.15). Catalysed by nucleoside-triphosphatase: NTPCR.
* Thiamin diphosphate <=> Thiamin triphosphate. Thiamin triphosphate + H2O <=> Thiamin diphosphate + Orthophosphate (R00618, EC 3.6.1.28). Catalysed by thiamine-triphosphatase: THTPA (115457337), 115474239, 115474853.
* Thiamin diphosphate <=> Thiamin triphosphate. Thiamin diphosphate + ADP <=> Thiamin triphosphate + AMP (R11319, EC 2.7.4.3). Catalysed by adenylate kinase: 115465978, AK8, AK4, AK5, AK1, AK7, AK2.
* 1-Phosphatidyl-D-myo-inositol <=> Inositol 1-phosphate. 1-Phosphatidyl-D-myo-inositol + H2O <=> Inositol 1-phosphate + 1,2-Diacyl-sn-glycerol (R03332, EC 3.1.4.11, 4.6.1.13). Catalysed by phosphatidylinositol phospholipase C, gamma-1: PLCG1, 115480882; 1-phosphatidylinositol phosphodiesterase: 115473826, 115473872, 115474224, 115474717, 115474806, 115474807, 115474855, 115474859, 115474860, 115474861, 115474862, 115474864, 115475012; phosphatidylinositol phospholipase C, delta: PLCD1, PLCD4, PLCD3; phosphatidylinositol phospholipase C, beta: 115459092, PLCB1, PLCB4, PLCB2, PLCB3; phosphatidylinositol phospholipase C, gamma-2: PLCG2; phosphatidylinositol phospholipase C, epsilon: PLCE1; phosphatidylinositol phospholipase C, zeta: PLCZ1; phosphatidylinositol phospholipase C, eta: PLCH2, PLCH1.
* Inositol 1-phosphate <=> myo-Inositol. Inositol 1-phosphate + H2O <=> myo-Inositol + Orthophosphate (R01185, EC 3.1.3.25). Catalysed by myo-inositol-1(or 4)-monophosphatase: IMPA2, IMPA1.
* myo-Inositol + CDP-diacylglycerol <=> 1-Phosphatidyl-D-myo-inositol. CDP-diacylglycerol + myo-Inositol <=> CMP + 1-Phosphatidyl-D-myo-inositol (R01802, EC 2.7.8.11). Catalysed by CDP-diacylglycerol--inositol 3-phosphatidyltransferase: CDIPT (115473745).
* 1-Phosphatidyl-D-myo-inositol <=> 1-Phosphatidyl-1D-myo-inositol 3-phosphate. ATP + 1-Phosphatidyl-D-myo-inositol <=> ADP + 1-Phosphatidyl-1D-myo-inositol 3-phosphate (R03362, EC 2.7.1.137, 2.7.1.154). Catalysed by phosphatidylinositol 3-kinase: PIK3C3 (115462842); phosphatidylinositol-4-phosphate 3-kinase: PIK3C2A (115468914), PIK3C2G (115478018), PIK3C2B (115481699).
* 1-Phosphatidyl-D-myo-inositol <=> 1-Phosphatidyl-1D-myo-inositol 3-phosphate. 1-Phosphatidyl-1D-myo-inositol 3-phosphate + H2O <=> 1-Phosphatidyl-D-myo-inositol + Orthophosphate (R03363, EC 3.1.3.64, 3.1.3.67). Catalysed by myotubularin: MTM1 (115473813); phosphatidylinositol-3,4,5-trisphosphate 3-phosphatase and dual-specificity protein phosphatase PTEN: PTEN (115470135).
* 1-Phosphatidyl-D-myo-inositol <=> 1-Phosphatidyl-1D-myo-inositol 4-phosphate. 1-Phosphatidyl-1D-myo-inositol 4-phosphate + H2O <=> 1-Phosphatidyl-D-myo-inositol + Orthophosphate (R11680, EC 3.1.3.-). Catalysed by phosphatidylinositol 4-phosphatase: SACM1L (115470782); phosphatidylinositol 4-phosphatase: INPP5F (115469870).
* 1-Phosphatidyl-1D-myo-inositol 4-phosphate <=> 1-Phosphatidyl-D-myo-inositol 4,5-bisphosphate. 1-Phosphatidyl-D-myo-inositol 4,5-bisphosphate + H2O <=> 1-Phosphatidyl-1D-myo-inositol 4-phosphate + Orthophosphate (R04404, EC 3.1.3.36). Catalysed by inositol polyphosphate 5-phosphatase INPP5B/F: OCRL (115473688), INPP5B (115479867); inositol polyphosphate 5-phosphatase INPP5E: INPP5E (115473026); synaptojanin: SYNJ2 (115466855), SYNJ1 (115469470).
* 1-Phosphatidyl-1D-myo-inositol 4-phosphate <=> 1-Phosphatidyl-1D-myo-inositol 3,4-bisphosphate. ATP + 1-Phosphatidyl-1D-myo-inositol 4-phosphate <=> ADP + 1-Phosphatidyl-1D-myo-inositol 3,4-bisphosphate (R05795, EC 2.7.1.154). Catalysed by phosphatidylinositol-4-phosphate 3-kinase: PIK3C2A, PIK3C2G, PIK3C2B.
* 1-Phosphatidyl-1D-myo-inositol 3,4-bisphosphate <=> 1-Phosphatidyl-1D-myo-inositol 3-phosphate. 1-Phosphatidyl-1D-myo-inositol 3,4-bisphosphate + H2O <=> 1-Phosphatidyl-1D-myo-inositol 3-phosphate + Orthophosphate (R07299, EC 3.1.3.66). Catalysed by inositol polyphosphate-4-phosphatase: INPP4B, INPP4A.
* (GlcN)1 (Ino-P)1 <=> 6-(alpha-D-glucosaminyl)-1D-myo-inositol. G00144 + H2O <=> 6-(alpha-D-glucosaminyl)-1D-myo-inositol + Phosphatidate (R06623, EC 3.1.4.50). Catalysed by glycosylphosphatidylinositol phospholipase D: GPLD1 (115456470).
* (GlcN)1 (Ino(acyl)-P)1 (Man)3 (EtN)1 (P)1 <=> (GlcN)1 (Ino(acyl)-P)1 (Man)4 (EtN)1 (P)1. Dolichyl phosphate D-mannose + G00149 <=> Dolichyl phosphate + G00140 (R07129, EC 2.4.1.-). Catalysed by GPI mannosyltransferase 4: PIGZ (115471026).
* (GlcN)1 (Ino(acyl)-P)1 (Man)4 (EtN)1 (P)1 <=> (GlcN)1 (Ino(acyl)-P)1 (Man)4 (EtN)2 (P)2. Phosphatidylethanolamine + G00140 <=> 1,2-Diacyl-sn-glycerol + G00141 (R05923, EC 2.7.-.-). Catalysed by GPI ethanolamine phosphate transferase 2/3 subunit F: PIGF; GPI ethanolamine phosphate transferase 3 subunit O: PIGO.
* (GlcN)1 (Ino(acyl)-P)1 (Man)4 (EtN)2 (P)2 <=> (GlcN)1 (Ino(acyl)-P)1 (Man)4 (EtN)3 (P)3. Phosphatidylethanolamine + G00141 <=> 1,2-Diacyl-sn-glycerol + G00151 (R05924, EC 2.7.-.-). Catalysed by GPI ethanolamine phosphate transferase 2/3 subunit F: PIGF; ethanolamine phosphate transferase 2 subunit G: PIGG.
* Menaquinone <=> Menaquinol. Menaquinone + H+ + NADH <=> Menaquinol + NAD+ (R02964, EC 1.6.5.2). Catalysed by NAD(P)H dehydrogenase (quinone): NQO1 (115470997).
* 2-Polyprenyl-6-methoxyphenol <=> 2-Polyprenyl-6-methoxy-1,4-benzoquinone. 2-Polyprenyl-6-methoxyphenol + Oxygen <=> 2-Polyprenyl-6-methoxy-1,4-benzoquinone + H2O (R08773, EC 1.14.13.-). Catalysed by 4-hydroxy-3-polyprenylbenzoate 5-hydroxylase / 2-methoxy-6-polyprenylphenol 4-hydroxylase: COQ6.
* 2-Polyprenyl-6-methoxy-1,4-benzoquinone <=> 2-Polyprenyl-3-methyl-6-methoxy-1,4-benzoquinone. 2-Polyprenyl-6-methoxy-1,4-benzoquinone + S-Adenosyl-L-methionine <=> 2-Polyprenyl-3-methyl-6-methoxy-1,4-benzoquinone + S-Adenosyl-L-homocysteine (R08774). Catalysed by 2-methoxy-6-polyprenyl-1,4-benzoquinol methylase: COQ5.
* 2-Polyprenyl-3-methyl-6-methoxy-1,4-benzoquinone <=> 2-Polyprenyl-3-methyl-5-hydroxy-6-methoxy-1,4-benzoquinone. 2-Polyprenyl-3-methyl-6-methoxy-1,4-benzoquinone + Reduced acceptor + Oxygen <=> 2-Polyprenyl-3-methyl-5-hydroxy-6-methoxy-1,4-benzoquinone + Acceptor + H2O (R08775, EC 1.14.13.-). Catalysed by 3-demethoxyubiquinol 3-hydroxylase: 115476092, 115476715.
* L-Homocysteine <=> L-Methionine. S-Methyl-L-methionine + L-Homocysteine <=> 2 L-Methionine (R11063, EC 2.1.1.10). Catalysed by homocysteine S-methyltransferase: 115469055.
* UDP-glucose <=> D-Glucose 1-phosphate. UDP-glucose + H2O <=> UMP + D-Glucose 1-phosphate (R00287, EC 3.6.1.9). Catalysed by ectonucleotide pyrophosphatase/phosphodiesterase family member 1/3: ENPP3, ENPP1.
* Sucrose <=> D-Glucose + D-Fructose. Sucrose + H2O <=> D-Fructose + D-Glucose (R00801, EC 3.2.1.20). Catalysed by maltase-glucoamylase: SI; lysosomal alpha-glucosidase: GAA (115473552), 115475533, 115475960; neutral alpha-glucosidase C: GANC (115477504).
* D-Glucose 1-phosphate <=> alpha-D-Glucose 1,6-bisphosphate. 3-Phospho-D-glyceroyl phosphate + D-Glucose 1-phosphate <=> 3-Phospho-D-glycerate + alpha-D-Glucose 1,6-bisphosphate (R01660, EC 2.7.1.106). Catalysed by glucose-1,6-bisphosphate synthase: PGM2L1 (115468347).
* alpha,alpha-Trehalose <=> D-Glucose. alpha,alpha-Trehalose + H2O <=> 2 D-Glucose (R00010, EC 3.2.1.28). Catalysed by alpha,alpha-trehalase: TREH (115481445).
* Cellobiose <=> D-Glucose. Cellobiose + H2O <=> 2 D-Glucose (R00306, EC 3.2.1.21). Catalysed by beta-glucosidase: 115479922; beta-glucosidase: LCTL.
* Cellodextrin <=> Cellobiose. Cellodextrin + (n-2) H2O <=> (n-2) D-Glucose + Cellobiose (R02887, EC 3.2.1.21). Catalysed by beta-glucosidase: 115479922; beta-glucosidase: LCTL.
* beta-D-Glucoside <=> D-Glucose. beta-D-Glucoside + H2O <=> D-Glucose + ROH (R03527, EC 3.2.1.21). Catalysed by beta-glucosidase: 115479922; beta-glucosidase: LCTL.
* UDP-glucuronate <=> D-Glucuronate. UDP-glucuronate + H2O <=> UDP + D-Glucuronate (R08615, EC 2.4.1.17). Catalysed by glucuronosyltransferase: 115461021, 115461022, 115461023, 115473772.
* D-Glucuronolactone <=> D-Glucarate. D-Glucuronolactone + NAD+ + 2 H2O <=> D-Glucarate + NADH + H+ (R02957, EC 1.2.1.3). Catalysed by aldehyde dehydrogenase (NAD+): ALDH16A1, 115479552, 115479553, 115479717, ALDH3A2; aldehyde dehydrogenase family 9 member A1: ALDH9A1; aldehyde dehydrogenase family 7 member A1: ALDH7A1.
* L-Arabitol <=> L-Arabinose. L-Arabitol + NAD+ <=> L-Arabinose + NADH + H+ (R01758, EC 1.1.1.21). Catalysed by aldehyde reductase: 115477691.
* L-Arabitol <=> L-Arabinose. L-Arabitol + NADP+ <=> L-Arabinose + NADPH + H+ (R01759, EC 1.1.1.21). Catalysed by aldehyde reductase: 115477691.
* (GlcNAc)3 (Man)3 (Asn)1 <=> (GlcNAc)3 (LFuc)1 (Man)3 (Asn)1. GDP-L-fucose + G00014 <=> GDP + G10770 (R09319, EC 2.4.1.68). Catalysed by glycoprotein 6-alpha-L-fucosyltransferase: FUT8.
* (Gal)1 (GlcNAc)3 (LFuc)1 (Man)3 (Asn)1 <=> (Gal)1 (GlcNAc)2 (LFuc)1 (Man)3 (Asn)1. G13057 + H2O <=> N-Acetyl-D-glucosamine + G13058 (R09323, EC 3.2.1.52). Catalysed by hexosaminidase: HEXD (115473289), 115476065.
* Indole-3-acetaldehyde <=> Indole-3-acetate. Indole-3-acetaldehyde + NAD+ + H2O <=> Indole-3-acetate + NADH + H+ (R02678, EC 1.2.1.3). Catalysed by aldehyde dehydrogenase (NAD+): ALDH16A1, 115479552, 115479553, 115479717, ALDH3A2; aldehyde dehydrogenase family 9 member A1: ALDH9A1; aldehyde dehydrogenase family 7 member A1: ALDH7A1.
* L-Tryptophan <=> Indolepyruvate. L-Tryptophan + H2O + Oxygen <=> Indolepyruvate + Ammonia + Hydrogen peroxide (R00677, EC 1.4.3.2). Catalysed by L-amino-acid oxidase: IL4I1.
* 3,4-Dihydroxyphenylacetaldehyde <=> 3,4-Dihydroxyphenylacetate. 3,4-Dihydroxyphenylacetaldehyde + NAD+ + H2O <=> 3,4-Dihydroxyphenylacetate + NADH + H+ (R03300, EC 1.2.1.5). Catalysed by aldehyde dehydrogenase (NAD(P)+): 115480105, ALDH3B1.
* 3,4-Dihydroxyphenylacetaldehyde <=> 3,4-Dihydroxyphenylacetate. 3,4-Dihydroxyphenylacetaldehyde + NADP+ + H2O <=> 3,4-Dihydroxyphenylacetate + NADPH + H+ (R03302, EC 1.2.1.5). Catalysed by aldehyde dehydrogenase (NAD(P)+): 115480105, ALDH3B1.
* L-Formylkynurenine <=> Formylanthranilate. L-Formylkynurenine + H2O <=> Formylanthranilate + L-Alanine (R03936, EC 3.7.1.3). Catalysed by kynureninase: KYNU.
* Formylanthranilate <=> Anthranilate. Formylanthranilate + H2O <=> Formate + Anthranilate (R00988, EC 3.5.1.9). Catalysed by arylformamidase: 115473577.
* Anthranilate <=> L-Kynurenine. L-Kynurenine + H2O <=> Anthranilate + L-Alanine (R00987, EC 3.7.1.3). Catalysed by kynureninase: KYNU.
* L-Kynurenine <=> 4-(2-Aminophenyl)-2,4-dioxobutanoate. L-Kynurenine + 2-Oxoglutarate <=> 4-(2-Aminophenyl)-2,4-dioxobutanoate + L-Glutamate (R01956, EC 2.6.1.7). Catalysed by kynurenine---oxoglutarate transaminase / cysteine-S-conjugate beta-lyase / glutamine---phenylpyruvate transaminase: KYAT3, 115473161; kynurenine/2-aminoadipate aminotransferase: AADAT.
* 3-Hydroxyanthranilate <=> Cinnavalininate. 2 3-Hydroxyanthranilate + 4 Oxygen <=> Cinnavalininate + 2 Superoxide + 2 Hydrogen peroxide + 2 H+ (R02670, EC 1.11.1.6). Catalysed by catalase: 115468786, 115468787, 115468788, 115468789.
* Nicotinate D-ribonucleotide <=> Nicotinate. Nicotinate D-ribonucleotide + Diphosphate + ADP + Orthophosphate <=> Nicotinate + 5-Phospho-alpha-D-ribose 1-diphosphate + ATP + H2O + H+ (R01724, EC 6.3.4.21). Catalysed by nicotinate phosphoribosyltransferase: NAPRT (115480911).
* Nicotinamide <=> 1-Methylnicotinamide. S-Adenosyl-L-methionine + Nicotinamide + H+ <=> S-Adenosyl-L-homocysteine + 1-Methylnicotinamide (R01269, EC 2.1.1.1). Catalysed by nicotinamide N-methyltransferase: 115481620, 115481621, 115481623, 115481654, 115481732, 115481768, 115481770, 115481771, 115481913.
* 1-Methylnicotinamide <=> N1-Methyl-4-pyridone-5-carboxamide. 1-Methylnicotinamide + Oxygen + H2O <=> N1-Methyl-4-pyridone-5-carboxamide + Hydrogen peroxide + H+ (R04085, EC 1.2.3.1). Catalysed by aldehyde oxidase: 115474517, 115474518, 115474520.
* 1-Methylnicotinamide <=> N1-Methyl-2-pyridone-5-carboxamide. 1-Methylnicotinamide + Oxygen + H2O <=> N1-Methyl-2-pyridone-5-carboxamide + Hydrogen peroxide + H+ (R08408, EC 1.2.3.1). Catalysed by aldehyde oxidase: 115474517, 115474518, 115474520.
